272947.5 (emmamglass/PATHGENN): Selenocompound metabolism
Organism: Rickettsia prowazekii str. Madrid E
4 reactions and 10 genes.
The model file names no subsystems; reactions are grouped by the subsystem or pathway that their identifiers have in BiGG, VMH, KEGG or MetaCyc, so a group may be only a fragment of its pathway.
Identifiers like rpr:RP514 are KEGG genes, often of other species, which seem to stand in for this genome's matching genes.

reaction | equation | compartment | EC | gene rule | PMID
Hydrogen selenide:NADP+ oxidoreductase | Selenite + 3 NADPH + 4 H+ ⇌ Selenide + 3 H2O + 3 NADP | cytosol | 1.8.1.-, 1.8.1.9 | rpr:RP514 or sali:L593_11230 or msal:DSM43276_02439 or rpr:RP445 or ipo:Ilyop_2474 | -
methaneselenol:NADP+ oxidoreductase | Methylselenic acid + 2 NADPH + 3 H+ ⇌ Methaneselenol + 2 H2O + 2 NADP | cytosol | 1.8.1.9 | rpr:RP514 or sali:L593_11230 or msal:DSM43276_02439 or rpr:RP445 or ipo:Ilyop_2474 | -
ATP:selenate adenylyltransferase | Selenate + ATP ⇌ Adenylylselenate + PPi | cytosol | 2.7.7.4 | mpri:MP3633_1963 or sno:Snov_3279 or brc:BCCGELA001_32535 or pmob:HG718_01310 | -
5-methyltetrahydropteroyltri-L-glutamate:L-selenohomocysteine Se-methyltransferase | 5-Methyltetrahydropteroyltri-L-glutamate + Selenohomocysteine ⇌ Tetrahydropteroyltri-L-glutamate + Selenomethionine | cytosol | 2.1.1.13, 2.1.1.14 | daa:AKL17_2636 | -